Reactions with no subsystem in Enterococcus faecium 9731349 1
Subsystem of AGORA2 Enterococcus faecium 9731349 1, a genome-scale metabolic model of Enterococcus faecium 9731349 1, version 2.01. It holds 3 reactions and 5 genes.

reaction | equation | compartment | EC | gene rule | PMID
ATP synthase (four protons for one ATP) | ADP [cytosol] + 4 H+ [extracellular space] + phosphate [cytosol] => ATP [cytosol] + H2O [cytosol] + 3 H+ [cytosol] | several | 3.6.3.14 | SGC_RS13845 and SGC_RS13850 and unknown gene and SGC_RS13865 and unknown gene and SGC_RS13855 and unknown gene and SGC_RS13860 and unknown gene | -
frdo | Reduced ferredoxin + NADP+ => Oxidized ferredoxin + H+ + NADPH | cytosol | 1.18.1.2 | - | -
bio1 | 0.0079397 10-Formyltetrahydrofolate + 0.0079397 2-Demethylmenaquinone 8 + 0.0079397 5-Methyltetrahydrofolate + 0.0079397 acyl carrier protein + 0.0018061 Peptidoglycan polymer (n subunits) + 0.0079397 Adenosylcobalamin + 0.0018061 Anteisoheptadecanoyllipoteichoic acid (n=24), linked, unsubstituted + 0.0018061 Anteisoheptadecanoyllipoteichoic acid (n=24), linked, N-acetyl-D-glucosamine + 0.0018061 Anteisoheptadecanoyllipoteichoic acid (n=24), linked, D-alanine substituted + 0.0018061 Anteisoheptadecanoyllipoteichoic acid (n=24), linked, glucose substituted + 0.26756 L-alanine + 0.0079397 S-Adenosyl-L-methionine + 0.1934 L-arginine + 0.14833 L-asparagine + 0.14833 L-aspartate + 41.2914 ATP + 0.0079397 calcium(2+) + 0.0079397 Chloride + 0.0085871 cardiolipin (tetraoctadecanoyl, n-C18:0) + 0.0085871 cardiolipin (14-methyl-hexadecanoyl, anteiso-C17) + 0.0085871 cardiolipin (15-methyl-hexadecanoyl, iso-C17) + 0.0079397 CoA + 0.0079397 Co2+ + 0.026124 CTP + 0.0079397 Cu2+ + 0.056954 L-cysteine + 0.016368 dATP + 0.010509 dCTP + 0.010509 dGTP + DNA replication + 0.016368 dTTP + 0.0079397 FAD + 0.0079397 Fe2+ + 0.0079397 Fe3+ + 0.261 L-glutamine + 0.261 L-glutamate + 0.40933 Glycine + 0.0018061 glycerol teichoic acid (n=45), linked, unsubstituted + 0.0018061 glycerol teichoic acid (n=45), linked, D-ala substituted + 0.0018061 glycerol teichoic acid (n=45), linked, glucose substituted + 0.0079397 Reduced glutathione + 0.042403 GTP + 41.257 H+ + 0.081948 L-histidine + 0.0018061 Isoheptadecanoyllipoteichoic acid (n=24), linked, unsubstituted + 0.0018061 Isoheptadecanoyllipoteichoic acid (n=24), linked, N-acetyl-D-glucosamine + 0.0018061 Isoheptadecanoyllipoteichoic acid (n=24), linked, D-alanine substituted + 0.0018061 Isoheptadecanoyllipoteichoic acid (n=24), linked, glucose substituted + 0.27043 L-isoleucine + 0.0079397 potassium + 0.34746 L-leucine + 0.3237 L-lysine + 0.1135 L-methionine + 0.0079397 magnesium + 0.0079397 Mn2+ + 0.0079397 Menaquinone 8 + 0.0079397 NAD+ + 0.0079397 NADP+ + 0.0085871 phosphatidylethanolamine (dioctadecanoyl, n-C18:0) + 0.0085871 Phosphatidylethanolamine (14-methyl-hexadecanoyl, anteiso-C17) + 0.0085871 Phosphatidylethanolamine (15-methyl-hexadecanoyl, iso-C17) + 0.0085871 Phosphatidylglycerol (dioctadecanoyl, n-C18:0) + 0.0085871 Phosphatidylglycerol (14-methyl-hexadecanoyl, anteiso-C17) + 0.0085871 Phosphatidylglycerol (15-methyl-hexadecanoyl, iso-C17) + 0.17619 L-phenylalanine + 0.0079397 Protoheme + 0.16103 L-proline + Protein biosynthesis + 0.0079397 Putrescine + 0.0079397 Pyridoxal 5-phosphate + 0.0079397 Ubiquinone-8 + 0.0079397 Riboflavin + RNA transcription + 0.21675 L-serine + 0.0079397 Siroheme + 0.0079397 sulfate + 0.0079397 Spermidine + 0.0018061 Stearoyllipoteichoic acid (n=24), linked, unsubstituted + 0.0018061 Stearoyllipoteichoic acid (n=24), linked, N-acetyl-D-glucosamine + 0.0018061 Stearoyllipoteichoic acid (n=24), linked, D-alanine substituted + 0.0018061 Stearoyllipoteichoic acid (n=24), linked, glucose substituted + 0.0018061 minor teichoic acid (acetylgalactosamine glucose phosphate, n=30) + 0.0079397 5,6,7,8-Tetrahydrofolate + 0.0079397 Thiamine diphosphate + 0.18684 L-threonine + 0.054496 L-tryptophan + 0.11104 L-tyrosine + 0.0018061 Undecaprenyl diphosphate + 0.028225 UTP + 0.30772 L-valine + 0.0079397 Zinc => 0.0072242 Peptidoglycan polymer (n-1 subunits) + 41.257 ADP + 0.0079397 apoprotein + Produced biomass + 0.0079397 Cobinamide + 0.0079397 5,6-Dimethylbenzimidazole + 45.354 H2O + 41.2491 phosphate + 0.1849 Diphosphate | cytosol | - | - | -